# Cardiolipin Biosynthesis CL(i-12:0/13:0/18:2(9Z,11Z)/20:0) (SMP0669572)

Organism: Rattus norvegicus
Category: Metabolite Pathway / Metabolic
Propagated by homology from SMP0227985

## Description
Cardiolipin (CL) is an important component of the inner mitochondrial membrane where it constitutes about 20% of the total lipid composition. It is essential for the optimal function of numerous enzymes that are involved in mitochondrial energy metabolism (Wikipedia). Cardiolipin biosynthesis occurs mainly in the mitochondria, but there also exists an alternative synthesis route for CDP-diacylglycerol that takes place in the endoplasmic reticulum. This second route may supplement this pathway. All membrane-localized enzymes are coloured dark green in the image. First, dihydroxyacetone phosphate (or glycerone phosphate) from glycolysis is used by the cytosolic enzyme glycerol-3-phosphate dehydrogenase [NAD(+)] to synthesize sn-glycerol 3-phosphate. Second, the mitochondrial outer membrane enzyme glycerol-3-phosphate acyltransferase esterifies an acyl-group to the sn-1 position of sn-glycerol 3-phosphate to form 1-acyl-sn-glycerol 3-phosphate (lysophosphatidic acid or LPA). Third, the enzyme 1-acyl-sn-glycerol-3-phosphate acyltransferase converts LPA into phosphatidic acid (PA or 1,2-diacyl-sn-glycerol 3-phosphate) by esterifying an acyl-group to the sn-2 position of the glycerol backbone. PA is then transferred to the inner mitochondrial membrane to continue cardiolipin synthesis. Fourth, magnesium-dependent phosphatidate cytidylyltransferase catalyzes the conversion of PA into CDP-diacylglycerol. Fifth, CDP-diacylglycerol--glycerol-3-phosphate 3-phosphatidyltransferase synthesizes phosphatidylglycerophosphate (PGP). Sixth, phosphatidylglycerophosphatase and protein-tyrosine phosphatase dephosphorylates PGP to form phosphatidylglycerol (PG). Last, cardiolipin synthase catalyzes the synthesis of cardiolipin by transferring a phosphatidyl group from a second CDP-diacylglycerol to PG. It requires a divalent metal cation cofactor.

## References
PMID 15057822, PMID 22673903, PMID 15489334, PMID 15632090